Pathway: Terpenoid backbone biosynthesis - Rickettsia rickettsii Hino
KEGG pathway rrn00900
Organism: Rickettsia rickettsii Hino (Prokaryotes > Bacteria > Alphaproteobacteria > Rickettsia)
Projected from a reference pathway through KEGG orthologs, so not all of it need apply to this organism.
Class: Metabolism > Metabolism of terpenoids and polyketides

## Reactions
trans-Anhydromevalonate 5-phosphate => Isopentenyl phosphate. trans-Anhydromevalonate 5-phosphate <=> Isopentenyl phosphate + CO2 (R12895, EC 4.1.1.126). Catalysed by flavin prenyltransferase: RPJ_04445.
Isopentenyl diphosphate <=> Dimethylallyl diphosphate (R01123, EC 5.3.3.2). Catalysed by isopentenyl-diphosphate Delta-isomerase: RPJ_04145.
trans,trans-Farnesyl diphosphate => di-trans,poly-cis-Undecaprenyl diphosphate. trans,trans-Farnesyl diphosphate + 8 Isopentenyl diphosphate <=> di-trans,poly-cis-Undecaprenyl diphosphate + 8 Diphosphate (R06447, EC 2.5.1.31). Catalysed by undecaprenyl diphosphate synthase: RPJ_03295.
trans,trans-Farnesyl diphosphate => all-trans-Octaprenyl diphosphate. trans,trans-Farnesyl diphosphate + 5 Isopentenyl diphosphate <=> all-trans-Octaprenyl diphosphate + 5 Diphosphate (R09248, EC 2.5.1.90). Catalysed by octaprenyl-diphosphate synthase: RPJ_04040.
